Model Exported from COBRA Toolbox (emilpaulitz/PCM): Glyoxylate and dicarboxylate metabolism
Organism: an organism or community that the file does not name
11 reactions and 4 genes.

1. oxalyl-CoA carboxy-lyase (formyl-CoA-forming) (R01908)
   Oxalyl-CoA -> Formyl-CoA + CO2, carbon dioxide  (chloroplast)
   Note: Evidence and GPR from Uniprot or BRENDA

2. methylmalonyl-CoA epimerase (R02765)
   (R)-Methylmalonyl-CoA -> (S)-Methylmalonyl-CoA  (chloroplast)
   Note: Evidence and GPR from Uniprot or BRENDA

3. L-glutamate:ferredoxin oxidoreductase (transaminating) (R00021_EXP_1), EC 1.4.7.1
   alpha-Ketoglutarate, 2-Oxoglutarate + Glutamine + 2 H+, proton + 2 Reduced ferredoxin -> 2 Glutamate + 2 Oxidized ferredoxin  (chloroplast)
   Genes: ATTul_0_2G40030

4. L-glutamate:ferredoxin oxidoreductase (transaminating) (R00021_EXP_2), EC 1.4.7.1
   alpha-Ketoglutarate, 2-Oxoglutarate + Glutamine + 2 H+, proton + 2 Reduced ferredoxin -> 2 Glutamate + 2 Oxidized ferredoxin  (chloroplast)
   Genes: ATTul_0_5G12960

5. L-glutamate:ferredoxin oxidoreductase (transaminating) (R00021_EXP_3), EC 1.4.7.1
   alpha-Ketoglutarate, 2-Oxoglutarate + Glutamine + 2 H+, proton + 2 Reduced ferredoxin -> 2 Glutamate + 2 Oxidized ferredoxin  (chloroplast)
   Genes: ATTul_0_5G51990

6. acetyl-CoA:oxaloacetate C-acetyltransferase (thioester-hydrolysing) (R00351), EC 2.3.3.1, 2.3.3.3, 2.3.3.5, 2.3.3.16
   H2O, water + [FA0705] CoA 2:0 [Acetyl coenzyme A] + Oxaloacetate -> H+, proton + Citrate + Coenzyme A  (chloroplast)

7. citrate hydro-lyase (cis-aconitate-forming) (R01325), EC 4.2.1.3
   Citrate -> H2O, water + cis-Aconitate  (chloroplast)
   Genes: ATTul_0_2G13810

8. 10-formyltetrahydrofolate amidohydrolase (R00944)
   H2O, water + 10-Formyltetrahydrofolate -> Formate + H+, proton + 5,6,7,8-Tetrahydrofolate  (chloroplast)
   Note: Evidence and GPR from Uniprot or BRENDA

9. citrate hydro-lyase (cis-aconitate-forming) (reversible) (R01325_REV), EC 4.2.1.3
   H2O, water + cis-Aconitate -> Citrate  (chloroplast)
   Genes: ATTul_0_2G13810

10. isocitrate hydro-lyase (cis-aconitate-forming) (reversible) (R01900_REV), EC 4.2.1.3
   H2O, water + cis-Aconitate -> Isocitrate  (chloroplast)
   Genes: ATTul_0_2G13810

11. isocitrate hydro-lyase (cis-aconitate-forming) (R01900), EC 4.2.1.3
   Isocitrate -> H2O, water + cis-Aconitate  (chloroplast)
   Genes: ATTul_0_2G13810